A KEGG organism pathway
Organism: Listeria monocytogenes CLIP 80459 (serotype 4b) (Prokaryotes > Bacteria > Bacilli > Listeria)
Derived from the reference map by orthology, which does not show that the pathway is active here.

Reactions
  3-Oxopropanoate => Acetyl-CoA. 3-Oxopropanoate + CoA + NAD+ <=> Acetyl-CoA + CO2 + NADH + H+ (R00705, EC 1.2.1.18, 1.2.1.27). Catalysed by malonate-semialdehyde dehydrogenase (acetylating) / methylmalonate-semialdehyde dehydrogenase: Lm4b_00401.
  3-Oxopropanoate => Acetyl-CoA. 3-Oxopropanoate + CoA + NADP+ <=> Acetyl-CoA + CO2 + NADPH + H+ (R00706, EC 1.2.1.18). Catalysed by malonate-semialdehyde dehydrogenase (acetylating) / methylmalonate-semialdehyde dehydrogenase: Lm4b_00401.
  beta-Alanine => Pantothenate. ATP + (R)-Pantoate + beta-Alanine <=> AMP + Diphosphate + Pantothenate (R02473, EC 6.3.2.1). Catalysed by pantoate--beta-alanine ligase: panC (Lm4b_01918).
  L-Aspartate => beta-Alanine. L-Aspartate <=> beta-Alanine + CO2 (R00489, EC 4.1.1.11, 4.1.1.15). Catalysed by aspartate 1-decarboxylase: panD (Lm4b_01917); glutamate decarboxylase: Lm4b_02334, Lm4b_02402.
  3-Ureidopropionate <=> beta-Alanine. 3-Ureidopropionate + H2O <=> beta-Alanine + CO2 + Ammonia (R00905, EC 3.5.1.6). Catalysed by beta-ureidopropionase / N-carbamoyl-L-amino-acid hydrolase: Lm4b_00563.

Compounds on the reference map, across all species
Acetyl-CoA; L-Aspartate; Malonyl-CoA; beta-Alanine; Propanoyl-CoA; Uracil; L-Histidine; 3-Oxopropanoate; Spermidine; 4-Aminobutanoate; Malonate; Carnosine; 5,6-Dihydrouracil; 4-Aminobutyraldehyde; Spermine; Propynoate; Pantothenate; Propenoyl-CoA; 1,3-Diaminopropane; 3-Hydroxypropanoate; N-Acetyl-beta-alanine; beta-Alanyl-N(pi)-methyl-L-histidine; beta-Alanyl-CoA; 3-Ureidopropionate; D-4'-Phosphopantothenate; Quinolinate; beta-Alanyl-L-arginine; beta-Alanyl-L-lysine; 3-Aminopropanal; 3-Hydroxypropionyl-CoA; beta-Nitropropanoate; 3-Aminopropiononitrile

Name of this pathway: beta-Alanine metabolism - Listeria monocytogenes CLIP 80459 (serotype 4b)
KEGG pathway lmc00410
Class: Metabolism > Metabolism of other amino acids

Related pathways
  Fatty acid biosynthesis; Pyrimidine metabolism; Alanine, aspartate and glutamate metabolism; Arginine and proline metabolism; Cyanoamino acid metabolism; Propanoate metabolism; Pantothenate and CoA biosynthesis
